One subsystem of AGORA2 Staphylococcus aureus M1010, a genome-scale metabolic model of Staphylococcus aureus M1010, version 2.01: 3 reactions and 8 genes.

- 2 H+ + 2 superoxide -> Hydrogen peroxide + O2 in the cytosol. Superoxide Dismutase (EC 1.15.1.1), encoded by (U53_RS15625 or U53_RS09260) or (U53_RS15625 or U53_RS09260). KEGG R00275; MetaNetX MNXR104498.
- Hydrogen peroxide + Reduced thioredoxin -> 2 H2O + Oxidized thioredoxin in the cytosol. hydrogen peroxide reductase (thioredoxin) (EC 1.11.1.7), encoded by U53_RS07245 or U53_RS11260 or U53_RS05510 or U53_RS14145 or U53_RS05480. MetaNetX MNXR84323.
- 2 Hydrogen peroxide -> 2 H2O + O2 in the cytosol. Hydrogen-Peroxide:Hydrogen-Peroxide Oxidoreductase Ec:1.11.1.6, encoded by U53_RS08200. MetaNetX MNXR1045.

Genes: U53_RS15625, U53_RS09260, U53_RS07245, U53_RS11260, U53_RS05510, U53_RS14145, U53_RS05480, U53_RS08200

Subsystem: ROS detoxification